AGORA2 Streptococcus agalactiae MRI Z1 202: Fatty acid biosynthesis
Organism: Streptococcus agalactiae MRI Z1 202
3 reactions and 1 gene.

1. 3-Hydroxy-OPC4-CoA :NAD+ Oxidoreductase (HOPC4OR)
   3-Hydroxy-OPC4-CoA + NAD+ <-> 3-Oxo-OPC4-CoA + H+ + NADH  (cytosol)
   Genes: SAG0115_RS0108910

2. 3-Hydroxy-OPC6-CoA:NAD+ Oxidoreductase (HOPC6OR)
   3-Hydroxy-OPC6-CoA + NAD+ <-> 3-Oxo-OPC6-CoA + H+ + NADH  (cytosol)
   Genes: SAG0115_RS0108910

3. 3-Hydroxy-OPC8-CoA:NAD+ Oxidoreductase (HOPC8OR)
   3-Hydroxy-OPC8-CoA + NAD+ <-> 3-Oxo-OPC8-CoA + H+ + NADH  (cytosol)
   Genes: SAG0115_RS0108910